One subsystem of ModelinRefCondition_fmettrna (SystemsBioinformatics/cbmpy), a genome-scale metabolic model of an organism or community that the file does not name: 24 reactions.
The model file names no subsystems; reactions are grouped by the subsystem or pathway that their identifiers have in BiGG, VMH, KEGG or MetaCyc, so a group may be only a fragment of its pathway.

reaction | equation | compartment | EC | gene rule | PMID
glycerol-3-phosphate acyltransferase (C16_1) | cis-hexadec-9-enoyl-[acyl-carrier protein] (n-C16_1) + Glycerol 3-phosphate => acyl carrier protein + 1-hexadec-9-enoyl-sn-glycerol 3-phosphate | cytosol | 2.3.1.15 | - | -
1-hexadec-7-enoyl-sn-glycerol 3-phosphate O-acyltransferase (n-C16_1) | cis-hexadec-9-enoyl-[acyl-carrier protein] (n-C16_1) + 1-hexadec-9-enoyl-sn-glycerol 3-phosphate => acyl carrier protein + 1,2-dihexadec-9-enoyl-sn-glycerol 3-phosphate | cytosol | 2.3.1.51 | - | -
Phosphatidate phosphatase (n-C16_1) | H2O + 1,2-dihexadec-9-enoyl-sn-glycerol 3-phosphate => Phosphate + 1,2-Diacyl-sn-glycerol (dihexadec-9-enoyl, n-C16_1) | cytosol | - | - | -
CDP-diacylglycerol synthetase (n-C16_1) | H+ + 1,2-dihexadec-9-enoyl-sn-glycerol 3-phosphate + CTP => Diphosphate + CDP-1,2-dihexadec-9-enoylglycerol | cytosol | 2.7.7.41 | - | -
Phosphatidylglycerol synthase (n-C16_1) | CDP-1,2-dihexadec-9-enoylglycerol + Glycerol 3-phosphate => H+ + CMP + Phosphatidylglycerophosphate (dihexadec-9-enoyl, n-C16_1) | cytosol | 2.7.8.5 | - | -
phosphatidylglycerol phosphate phosphatase (n-C16_1) | H2O + Phosphatidylglycerophosphate (dihexadec-9-enoyl, n-C16_1) => Phosphate + Phosphatidylglycerol (dihexadec-9-enoyl, n-C16_1) | cytosol | 3.1.3.27 | - | -
glycerol-3-phosphate acyltransferase (C16_0) | Palmitoyl-ACP (n-C16_0ACP) + Glycerol 3-phosphate => acyl carrier protein + 1-hexadecanoyl-sn-glycerol 3-phosphate | cytosol | 2.3.1.15 | - | -
1-hexadecanoyl-sn-glycerol 3-phosphate O-acyltransferase (n-C16_0) | Palmitoyl-ACP (n-C16_0ACP) + 1-hexadecanoyl-sn-glycerol 3-phosphate => acyl carrier protein + 1,2-dihexadecanoyl-sn-glycerol 3-phosphate | cytosol | 2.3.1.51 | - | -
CDP-diacylglycerol synthetase (n-C16_0) | H+ + 1,2-dihexadecanoyl-sn-glycerol 3-phosphate + CTP => Diphosphate + CDP-1,2-dihexadecanoylglycerol | cytosol | 2.7.7.41 | - | -
Phosphatidylglycerol synthase (n-C16_0) | CDP-1,2-dihexadecanoylglycerol + Glycerol 3-phosphate => H+ + CMP + Phosphatidylglycerophosphate (dihexadecanoyl, n-C16_0) | cytosol | 2.7.8.5 | - | -
phosphatidylglycerol phosphate phosphatase (n-C16_0) | H2O + Phosphatidylglycerophosphate (dihexadecanoyl, n-C16_0) => Phosphate + Phosphatidylglycerol (dihexadecanoyl, n-C16_0) | cytosol | 3.1.3.27 | - | -
Phosphatidate phosphatase (n-C16_0) | H2O + 1,2-dihexadecanoyl-sn-glycerol 3-phosphate => Phosphate + 1,2-Diacyl-sn-glycerol (dihexadecanoyl, n-C16_0) | cytosol | 3.1.3.4 | - | -
glycerol-3-phosphate acyltransferase (C18_1) | cis-octadec-11-enoyl-[acyl-carrier protein] (n-C18_1) + Glycerol 3-phosphate => acyl carrier protein + 1-octadec-11-enoyl-sn-glycerol 3-phosphate | cytosol | 2.3.1.15 | - | -
1-octadec-7-enoyl-sn-glycerol 3-phosphate O-acyltransferase (n-C18_1) | 1-octadec-11-enoyl-sn-glycerol 3-phosphate + cis-octadec-11-enoyl-[acyl-carrier protein] (n-C18_1) => acyl carrier protein + 1,2-dioctadec-11-enoyl-sn-glycerol 3-phosphate | cytosol | 2.3.1.51 | - | -
CDP-diacylglycerol synthetase (n-C18_1) | H+ + 1,2-dioctadec-11-enoyl-sn-glycerol 3-phosphate + CTP => Diphosphate + CDP-1,2-dioctadec-11-enoylglycerol | cytosol | 2.7.7.41 | - | -
Phosphatidylglycerol synthase (n-C18_1) | CDP-1,2-dioctadec-11-enoylglycerol + Glycerol 3-phosphate => H+ + CMP + Phosphatidylglycerophosphate (dioctadec-11-enoyl, n-C18_1) | cytosol | 2.7.8.5 | - | -
phosphatidylglycerol phosphate phosphatase (n-C18_1) | H2O + Phosphatidylglycerophosphate (dioctadec-11-enoyl, n-C18_1) => Phosphate + Phosphatidylglycerol (dioctadec-enoyl, n-C18_1) | cytosol | 3.1.3.27 | - | -
Phosphatidate phosphatase (n-C18_1) | H2O + 1,2-dioctadec-11-enoyl-sn-glycerol 3-phosphate => Phosphate + 1,2-Diacyl-sn-glycerol (dioctadec-11-enoyl, n-C18_1) | cytosol | - | - | -
glycerol-3-phosphate acyltransferase (C18_0) | Octadecanoyl-ACP (n-C18_0ACP) + Glycerol 3-phosphate => acyl carrier protein + 1-octadecanoyl-sn-glycerol 3-phosphate | cytosol | 2.3.1.15 | - | -
1-octadecanoyl-sn-glycerol 3-phosphate O-acyltransferase (n-C18_0) | 1-octadecanoyl-sn-glycerol 3-phosphate + Octadecanoyl-ACP (n-C18_0ACP) => acyl carrier protein + 1,2-dioctadecanoyl-sn-glycerol 3-phosphate | cytosol | 2.3.1.51 | - | -
Phosphatidate phosphatase (n-C18_0) | H2O + 1,2-dioctadecanoyl-sn-glycerol 3-phosphate => Phosphate + 1,2-Diacyl-sn-glycerol (dioctadecanoyl, n-C18_0) | cytosol | - | - | -
CDP-diacylglycerol synthetase (n-C18_0) | H+ + 1,2-dioctadecanoyl-sn-glycerol 3-phosphate + CTP => Diphosphate + CDP-1,2-dioctadecanoylglycerol | cytosol | 2.7.7.41 | - | -
Phosphatidylglycerol synthase (n-C18_0) | CDP-1,2-dioctadecanoylglycerol + Glycerol 3-phosphate => H+ + CMP + Phosphatidylglycerophosphate (dioctadecanoyl, n-C18_0) | cytosol | 2.7.8.5 | - | -
phosphatidylglycerol phosphate phosphatase (n-C18_0) | H2O + Phosphatidylglycerophosphate (dioctadecanoyl, n-C18_0) => Phosphate + Phosphatidylglycerol (dioctadecanoyl, n-C18_0) | cytosol | 3.1.3.27 | - | -

Subsystem: Glycerophospholipid metabolism